2-Oxocarboxylic acid metabolism - Methylomonas koyamae
KEGG pathway mko01210
Organism: Methylomonas koyamae (Prokaryotes > Bacteria > other Gammaproteobacteria > Methylomonas)
Derived from the reference map by orthology, which does not show that the pathway is active here.
Class: Pathway map

Valine/isoleucine biosynthesis, pyruvate => valine / 2-oxobutanoate => isoleucine (module M00019, complete in this genome)
Step 1: Pyruvate => (S)-2-Acetolactate. (S)-2-Acetolactate + CO2 <=> 2 Pyruvate (R00226, EC 2.2.1.6). Catalysed by acetolactate synthase I/II/III large subunit: MKLM6_3333; acetolactate synthase I/III small subunit: MKLM6_3334.
Step 2: (S)-2-Acetolactate <=> 3-Hydroxy-3-methyl-2-oxobutanoic acid (R05071, EC 1.1.1.86). Catalysed by ketol-acid reductoisomerase: MKLM6_3335.
Step 3: 3-Hydroxy-3-methyl-2-oxobutanoic acid => (R)-2,3-Dihydroxy-3-methylbutanoate. (R)-2,3-Dihydroxy-3-methylbutanoate + NADP+ <=> 3-Hydroxy-3-methyl-2-oxobutanoic acid + NADPH + H+ (R04440, EC 1.1.1.86). Catalysed by ketol-acid reductoisomerase: MKLM6_3335.
- Alternative to steps 2-3: (S)-2-Acetolactate => (R)-2,3-Dihydroxy-3-methylbutanoate. (R)-2,3-Dihydroxy-3-methylbutanoate + NADP+ <=> (S)-2-Acetolactate + NADPH + H+ (R04439, EC 1.1.1.86). Catalysed by ketol-acid reductoisomerase: MKLM6_3335.
Step 4: (R)-2,3-Dihydroxy-3-methylbutanoate => 3-Methyl-2-oxobutanoic acid. (R)-2,3-Dihydroxy-3-methylbutanoate <=> 3-Methyl-2-oxobutanoic acid + H2O (R04441, EC 4.2.1.9). Catalysed by dihydroxy-acid dehydratase: MKLM6_2683.
Step 5: 3-Methyl-2-oxobutanoic acid <=> L-Valine. L-Valine + 2-Oxoglutarate <=> 3-Methyl-2-oxobutanoic acid + L-Glutamate (R01214, EC 2.6.1.42). Catalysed by branched-chain amino acid aminotransferase: MKLM6_3339.
Step 6: New starting compound: 2-Oxobutanoate => (S)-2-Aceto-2-hydroxybutanoate. Pyruvate + 2-Oxobutanoate <=> (S)-2-Aceto-2-hydroxybutanoate + CO2 (R08648, EC 2.2.1.6). Catalysed by acetolactate synthase I/II/III large subunit: MKLM6_3333; acetolactate synthase I/III small subunit: MKLM6_3334.
Step 7: (S)-2-Aceto-2-hydroxybutanoate <=> (R)-3-Hydroxy-3-methyl-2-oxopentanoate (R05069, EC 1.1.1.86). Catalysed by ketol-acid reductoisomerase: MKLM6_3335.
Step 8: (R)-3-Hydroxy-3-methyl-2-oxopentanoate => (R)-2,3-Dihydroxy-3-methylpentanoate. (R)-2,3-Dihydroxy-3-methylpentanoate + NADP+ <=> (R)-3-Hydroxy-3-methyl-2-oxopentanoate + NADPH + H+ (R05068, EC 1.1.1.86). Catalysed by ketol-acid reductoisomerase: MKLM6_3335.
Step 9: (R)-2,3-Dihydroxy-3-methylpentanoate => (S)-3-Methyl-2-oxopentanoic acid. (R)-2,3-Dihydroxy-3-methylpentanoate <=> (S)-3-Methyl-2-oxopentanoic acid + H2O (R05070, EC 4.2.1.9). Catalysed by dihydroxy-acid dehydratase: MKLM6_2683.
Step 10: (S)-3-Methyl-2-oxopentanoic acid <=> L-Isoleucine. L-Isoleucine + 2-Oxoglutarate <=> (S)-3-Methyl-2-oxopentanoic acid + L-Glutamate (R02199, EC 2.6.1.42). Catalysed by branched-chain amino acid aminotransferase: MKLM6_3339.

Citrate cycle, first carbon oxidation, oxaloacetate => 2-oxoglutarate (module M00010, complete in this genome)
Step 1: Oxaloacetate + Acetyl-CoA => Citrate. Citrate + CoA <=> Acetyl-CoA + H2O + Oxaloacetate (R00351, EC 2.3.3.1). Catalysed by citrate synthase: MKLM6_1981, MKLM6_3854.
Step 2: Citrate => Isocitrate. Citrate <=> cis-Aconitate + H2O (R01325, EC 4.2.1.3). Catalysed by aconitate hydratase 2 / 2-methylisocitrate dehydratase: MKLM6_2354. Then: Isocitrate <=> cis-Aconitate + H2O (R01900, EC 4.2.1.3). Catalysed by aconitate hydratase 2 / 2-methylisocitrate dehydratase: MKLM6_2354. Alternatively: Citrate <=> Isocitrate (R01324, EC 4.2.1.3). Catalysed by aconitate hydratase 2 / 2-methylisocitrate dehydratase: MKLM6_2354.
Step 3: Isocitrate => 2-Oxoglutarate. Isocitrate + NADP+ <=> Oxalosuccinate + NADPH + H+ (R01899, EC 1.1.1.42). Catalysed by isocitrate dehydrogenase: MKLM6_4066. Then: Oxalosuccinate <=> 2-Oxoglutarate + CO2 (R00268, EC 1.1.1.42). Catalysed by isocitrate dehydrogenase: MKLM6_4066. Alternatively: Isocitrate + NADP+ <=> 2-Oxoglutarate + CO2 + NADPH + H+ (R00267, EC 1.1.1.42). Catalysed by isocitrate dehydrogenase: MKLM6_4066. Alternatively: Isocitrate + NAD+ <=> 2-Oxoglutarate + CO2 + NADH + H+ (R00709, EC 1.1.1.41). Catalysed by isocitrate dehydrogenase (NAD+): MKLM6_2356.

Ornithine biosynthesis, glutamate => ornithine (module M00028, complete in this genome)
Step 1: L-Glutamate => N-Acetyl-L-glutamate. Acetyl-CoA + L-Glutamate <=> CoA + N-Acetyl-L-glutamate (R00259, EC 2.3.1.1). Catalysed by glutamate N-acetyltransferase / amino-acid N-acetyltransferase: MKLM6_0189; amino-acid N-acetyltransferase: MKLM6_2686.
Step 2: N-Acetyl-L-glutamate => N-Acetyl-L-glutamate 5-phosphate. ATP + N-Acetyl-L-glutamate <=> ADP + N-Acetyl-L-glutamate 5-phosphate (R02649, EC 2.7.2.8). Catalysed by acetylglutamate kinase: MKLM6_0638.
Step 3: N-Acetyl-L-glutamate 5-phosphate => N-Acetyl-L-glutamate 5-semialdehyde. N-Acetyl-L-glutamate 5-semialdehyde + Orthophosphate + NADP+ <=> N-Acetyl-L-glutamate 5-phosphate + NADPH + H+ (R03443, EC 1.2.1.38). Catalysed by N-acetyl-gamma-glutamyl-phosphate reductase: MKLM6_2714.
Step 4: N-Acetyl-L-glutamate 5-semialdehyde => N-Acetylornithine. N-Acetylornithine + 2-Oxoglutarate <=> N-Acetyl-L-glutamate 5-semialdehyde + L-Glutamate (R02283, EC 2.6.1.11). Catalysed by acetylornithine/N-succinyldiaminopimelate aminotransferase: MKLM6_2680.
Step 5: N-Acetylornithine => L-Ornithine. N-Acetylornithine + L-Glutamate <=> L-Ornithine + N-Acetyl-L-glutamate (R02282, EC 2.3.1.35). Catalysed by glutamate N-acetyltransferase / amino-acid N-acetyltransferase: MKLM6_0189.

Isoleucine biosynthesis, pyruvate => 2-oxobutanoate (module M00535, complete in this genome)
Step 1: Pyruvate => (R)-2-Methylmalate. Acetyl-CoA + Pyruvate + H2O <=> (R)-2-Methylmalate + CoA (R07399, EC 2.3.3.21). Catalysed by (R)-citramalate synthase: MKLM6_1526.
Step 2: (R)-2-Methylmalate => 2-Methylmaleate. (R)-2-Methylmalate <=> 2-Methylmaleate + H2O (R03896, EC 4.2.1.35). Catalysed by 3-isopropylmalate/(R)-2-methylmalate dehydratase large subunit: MKLM6_0744; 3-isopropylmalate/(R)-2-methylmalate dehydratase small subunit: MKLM6_0743.
Step 3: 2-Methylmaleate => D-erythro-3-Methylmalate. 2-Methylmaleate + H2O <=> D-erythro-3-Methylmalate (R03898, EC 4.2.1.35). Catalysed by 3-isopropylmalate/(R)-2-methylmalate dehydratase large subunit: MKLM6_0744; 3-isopropylmalate/(R)-2-methylmalate dehydratase small subunit: MKLM6_0743.
Step 4: D-erythro-3-Methylmalate => 2-Oxobutanoate. 2-Oxobutanoate + CO2 + NADH + H+ <=> D-erythro-3-Methylmalate + NAD+ (R00994, EC 1.1.1.85). Catalysed by 3-isopropylmalate dehydrogenase: MKLM6_0742, MKLM6_1533.

Leucine biosynthesis, 2-oxoisovalerate => 2-oxoisocaproate (module M00432, complete in this genome)
Step 1: 3-Methyl-2-oxobutanoic acid + Acetyl-CoA => alpha-Isopropylmalate. alpha-Isopropylmalate + CoA <=> Acetyl-CoA + 3-Methyl-2-oxobutanoic acid + H2O (R01213, EC 2.3.3.13). Catalysed by 2-isopropylmalate synthase: MKLM6_1149, MKLM6_4159.
Step 2: alpha-Isopropylmalate => (2R,3S)-3-Isopropylmalate. alpha-Isopropylmalate <=> 2-Isopropylmaleate + H2O (R03968, EC 4.2.1.33). Catalysed by 3-isopropylmalate/(R)-2-methylmalate dehydratase large subunit: MKLM6_0744; 3-isopropylmalate/(R)-2-methylmalate dehydratase small subunit: MKLM6_0743. Then: (2R,3S)-3-Isopropylmalate <=> 2-Isopropylmaleate + H2O (R04001, EC 4.2.1.33). Catalysed by 3-isopropylmalate/(R)-2-methylmalate dehydratase large subunit: MKLM6_0744; 3-isopropylmalate/(R)-2-methylmalate dehydratase small subunit: MKLM6_0743.
Step 3: (2R,3S)-3-Isopropylmalate => 4-Methyl-2-oxopentanoate. (2R,3S)-3-Isopropylmalate + NAD+ <=> (2S)-2-Isopropyl-3-oxosuccinate + NADH + H+ (R04426, EC 1.1.1.85). Catalysed by 3-isopropylmalate dehydrogenase: MKLM6_0742, MKLM6_1533. Then: 4-Methyl-2-oxopentanoate + CO2 <=> (2S)-2-Isopropyl-3-oxosuccinate (R01652). Non-enzymatic.

Pyruvate oxidation, pyruvate => acetyl-CoA (module M00307, complete in this genome)
Step 1: Pyruvate + Thiamin diphosphate => 2-(alpha-Hydroxyethyl)thiamine diphosphate. Pyruvate + Thiamin diphosphate <=> 2-(alpha-Hydroxyethyl)thiamine diphosphate + CO2 (R00014, EC 1.2.4.1, 2.2.1.6). Catalysed by pyruvate dehydrogenase E1 component: MKLM6_3923; acetolactate synthase I/II/III large subunit: MKLM6_3333; acetolactate synthase I/III small subunit: MKLM6_3334.
Step 2: 2-(alpha-Hydroxyethyl)thiamine diphosphate + Enzyme N6-(lipoyl)lysine <=> [Dihydrolipoyllysine-residue acetyltransferase] S-acetyldihydrolipoyllysine + Thiamin diphosphate (R03270, EC 1.2.4.1). Catalysed by pyruvate dehydrogenase E1 component: MKLM6_3923.
Step 3: [Dihydrolipoyllysine-residue acetyltransferase] S-acetyldihydrolipoyllysine => Acetyl-CoA + Enzyme N6-(dihydrolipoyl)lysine. Acetyl-CoA + Enzyme N6-(dihydrolipoyl)lysine <=> CoA + [Dihydrolipoyllysine-residue acetyltransferase] S-acetyldihydrolipoyllysine (R02569, EC 2.3.1.12). Catalysed by pyruvate dehydrogenase E2 component (dihydrolipoyllysine-residue acetyltransferase): MKLM6_3922.
- Alternative to steps 1-3: Pyruvate => Acetyl-CoA. Pyruvate + CoA + NAD+ <=> Acetyl-CoA + CO2 + NADH + H+ (R00209, EC 1.2.1.104). Catalysed by pyruvate dehydrogenase E1 component: MKLM6_3923; dihydrolipoyl dehydrogenase: MKLM6_0165; pyruvate dehydrogenase E2 component (dihydrolipoyllysine-residue acetyltransferase): MKLM6_3922. Alternatively: 2 Reduced ferredoxin + Acetyl-CoA + CO2 + 2 H+ <=> 2 Oxidized ferredoxin + Pyruvate + CoA (R01196, EC 1.2.7.1). Catalysed by pyruvate-ferredoxin/flavodoxin oxidoreductase: MKLM6_3175. Alternatively: Pyruvate + CoA + Oxidized flavodoxin <=> Acetyl-CoA + CO2 + Reduced flavodoxin (R10866, EC 1.2.8.1). Catalysed by pyruvate-ferredoxin/flavodoxin oxidoreductase: MKLM6_3175.
Step 4: Enzyme N6-(dihydrolipoyl)lysine => Enzyme N6-(lipoyl)lysine. Enzyme N6-(dihydrolipoyl)lysine + NAD+ <=> Enzyme N6-(lipoyl)lysine + NADH + H+ (R07618, EC 1.8.1.4). Catalysed by dihydrolipoyl dehydrogenase: MKLM6_0165.

Further reactions
- L-Aspartate => 4-Phospho-L-aspartate. ATP + L-Aspartate <=> ADP + 4-Phospho-L-aspartate (R00480, EC 2.7.2.4). Catalysed by aspartate kinase: MKLM6_1445.
- 4-Phospho-L-aspartate => L-Aspartate 4-semialdehyde. L-Aspartate 4-semialdehyde + Orthophosphate + NADP+ <=> 4-Phospho-L-aspartate + NADPH + H+ (R02291, EC 1.2.1.11). Catalysed by aspartate-semialdehyde dehydrogenase: MKLM6_0741.
- Links 2-Oxoglutarate + L-Phenylalanine and L-Glutamate + Phenylpyruvate. L-Phenylalanine + 2-Oxoglutarate <=> Phenylpyruvate + L-Glutamate (R00694, EC 2.6.1.1). Catalysed by aspartate aminotransferase: MKLM6_2284.
- Links 2-Oxoglutarate + L-Tyrosine and L-Glutamate + 3-(4-Hydroxyphenyl)pyruvate. L-Tyrosine + 2-Oxoglutarate <=> 3-(4-Hydroxyphenyl)pyruvate + L-Glutamate (R00734, EC 2.6.1.1). Catalysed by aspartate aminotransferase: MKLM6_2284.
- 2-Oxoglutarate => Succinyl-CoA. 2-Oxoglutarate + CoA + NAD+ <=> Succinyl-CoA + CO2 + NADH + H+ (R08549, EC 1.2.1.105). Catalysed by 2-oxoglutarate dehydrogenase E1 component: MKLM6_2471; dihydrolipoyl dehydrogenase: MKLM6_0165; 2-oxoglutarate dehydrogenase E2 component (dihydrolipoamide succinyltransferase): MKLM6_2472.
- 2-Oxoadipate => Glutaryl-CoA. 2-Oxoadipate + CoA + NAD+ <=> Glutaryl-CoA + CO2 + NADH + H+ (R01933, EC 1.2.1.-). Catalysed by dihydrolipoyl dehydrogenase: MKLM6_0165; 2-oxoglutarate dehydrogenase E2 component (dihydrolipoamide succinyltransferase): MKLM6_2472.
- 3-Methyl-2-oxobutanoic acid => 2-Methylpropanoyl-CoA. 3-Methyl-2-oxobutanoic acid + CoA + NAD+ <=> 2-Methylpropanoyl-CoA + CO2 + NADH + H+ (R01210, EC 1.2.1.25). Catalysed by dihydrolipoyl dehydrogenase: MKLM6_0165; 2-oxoisovalerate dehydrogenase E1 component: MKLM6_3832.
- 2-Oxobutanoate <=> (S)-2-Aminobutanoate. (S)-2-Aminobutanoate + 2-Oxoglutarate <=> 2-Oxobutanoate + L-Glutamate (R10991, EC 2.6.1.42). Catalysed by branched-chain amino acid aminotransferase: MKLM6_3339.
- (S)-3-Methyl-2-oxopentanoic acid => (S)-2-Methylbutanoyl-CoA. (S)-3-Methyl-2-oxopentanoic acid + CoA + NAD+ <=> (S)-2-Methylbutanoyl-CoA + CO2 + NADH + H+ (R03171, EC 1.2.1.25). Catalysed by dihydrolipoyl dehydrogenase: MKLM6_0165; 2-oxoisovalerate dehydrogenase E1 component: MKLM6_3832.
- Oxaloacetate <=> L-Aspartate. L-Aspartate + 2-Oxoglutarate <=> Oxaloacetate + L-Glutamate (R00355, EC 2.6.1.1). Catalysed by aspartate aminotransferase: MKLM6_2284.
- alpha-Isopropylmalate => (2R,3S)-3-Isopropylmalate. (2R,3S)-3-Isopropylmalate <=> alpha-Isopropylmalate (R10170, EC 4.2.1.33). Catalysed by 3-isopropylmalate/(R)-2-methylmalate dehydratase large subunit: MKLM6_0744; 3-isopropylmalate/(R)-2-methylmalate dehydratase small subunit: MKLM6_0743.
- (2R,3S)-3-Isopropylmalate => 4-Methyl-2-oxopentanoate. (2R,3S)-3-Isopropylmalate + NAD+ <=> 4-Methyl-2-oxopentanoate + CO2 + NADH + H+ (R10052, EC 1.1.1.85). Catalysed by 3-isopropylmalate dehydrogenase: MKLM6_0742, MKLM6_1533.
- 4-Methyl-2-oxopentanoate <=> L-Leucine. L-Leucine + 2-Oxoglutarate <=> 4-Methyl-2-oxopentanoate + L-Glutamate (R01090, EC 2.6.1.42). Catalysed by branched-chain amino acid aminotransferase: MKLM6_3339.
- 4-Methyl-2-oxopentanoate => 3-Methylbutanoyl-CoA. 4-Methyl-2-oxopentanoate + CoA + NAD+ <=> 3-Methylbutanoyl-CoA + CO2 + NADH + H+ (R01651, EC 1.2.1.25). Catalysed by dihydrolipoyl dehydrogenase: MKLM6_0165; 2-oxoisovalerate dehydrogenase E1 component: MKLM6_3832.
- L-Alanine <=> Pyruvate. L-Alanine + Glyoxylate <=> Pyruvate + Glycine (R00369, EC 2.6.1.44). Catalysed by alanine-glyoxylate transaminase / serine-glyoxylate transaminase / serine-pyruvate transaminase: MKLM6_1746.
- 2-(2'-Methylthio)ethylmalic acid <=> 3-(2'-Methylthio)ethylmalic acid (R08620, EC 4.2.1.170). Catalysed by 3-isopropylmalate/(R)-2-methylmalate dehydratase large subunit: MKLM6_0744.
- Links 2-Oxo-5-methylthiopentanoic acid and Homomethionine. 2-Oxo-5-methylthiopentanoic acid + L-Amino acid <=> Homomethionine + 2-Oxo acid (R08622, EC 2.6.1.-). Catalysed by branched-chain amino acid aminotransferase: MKLM6_3339.
- 2-(3'-Methylthio)propylmalic acid <=> 3-(3'-Methylthio)propylmalic acid (R08624, EC 4.2.1.170). Catalysed by 3-isopropylmalate/(R)-2-methylmalate dehydratase large subunit: MKLM6_0744.
- Links 2-Oxo-6-methylthiohexanoic acid and Dihomomethionine. 2-Oxo-6-methylthiohexanoic acid + L-Amino acid <=> Dihomomethionine + 2-Oxo acid (R08626, EC 2.6.1.-). Catalysed by branched-chain amino acid aminotransferase: MKLM6_3339.
- 2-(4'-Methylthio)butylmalic acid <=> 3-(4'-Methylthio)butylmalic acid (R08628, EC 4.2.1.170). Catalysed by 3-isopropylmalate/(R)-2-methylmalate dehydratase large subunit: MKLM6_0744.
- 2-(5'-Methylthio)pentylmalic acid <=> 3-(5'-Methylthio)pentylmalic acid (R08634, EC 4.2.1.170). Catalysed by 3-isopropylmalate/(R)-2-methylmalate dehydratase large subunit: MKLM6_0744.
- 2-(6'-Methylthio)hexylmalic acid <=> 3-(6'-Methylthio)hexylmalic acid (R08641, EC 4.2.1.170). Catalysed by 3-isopropylmalate/(R)-2-methylmalate dehydratase large subunit: MKLM6_0744.
- 2-(7'-Methylthio)heptylmalic acid <=> 3-(7'-Methylthio)heptylmalic acid (R08645, EC 4.2.1.170). Catalysed by 3-isopropylmalate/(R)-2-methylmalate dehydratase large subunit: MKLM6_0744.

Modules complete in this genome
- Valine/isoleucine biosynthesis, pyruvate => valine / 2-oxobutanoate => isoleucine (M00019)
- Ornithine biosynthesis, glutamate => ornithine (M00028)
- Citrate cycle, first carbon oxidation, oxaloacetate => 2-oxoglutarate (M00010)
- Citrate cycle, second carbon oxidation, 2-oxoglutarate => oxaloacetate (M00011)
- Isoleucine biosynthesis, pyruvate => 2-oxobutanoate (M00535)
- Leucine biosynthesis, 2-oxoisovalerate => 2-oxoisocaproate (M00432)
- Pyruvate oxidation, pyruvate => acetyl-CoA (M00307)
